cholesterol degradation to androstenedione II (cholesterol dehydrogenase) in Nostoc punctiforme
Subsystem of Nostoc-punctiforme (paromita98/RECONSTRUCTION-OF-GENOME-SCALE-METABOLIC-MODEL), a genome-scale metabolic model of Nostoc punctiforme. It holds 56 reactions and 2 genes.

reaction | equation | compartment | EC | gene rule | PMID
rxn00598_c0: Succinyl-CoA:acetyl-CoA C-acyltransferase | CoA + 3-Oxoadipyl-CoA -> Acetyl-CoA + Succinyl-CoA | cytosol | 2.3.1.16 | - | -
rxn00676_c0: acetyl-CoA:propanoyl-CoA 2-C-acetyltransferase | Acetyl-CoA + Propionyl-CoA <-> CoA + 2-Methylacetoacetyl-CoA | cytosol | 2.3.1.16 | - | -
rxn00874_c0: butanoyl-CoA:acetyl-CoA C-butanoyltransferase | Acetyl-CoA + Butyryl-CoA <-> CoA + 3-Oxohexanoyl-CoA | cytosol | 2.3.1.16 | - | -
rxn03249_c0: (S)-Hydroxyhexanoyl-CoA:NAD+ oxidoreductase | NAD + (S)-Hydroxyhexanoyl-CoA <-> H+ + NADH + 3-Oxohexanoyl-CoA | cytosol | 1.1.1.35 | NC_010628_1_4313348_4312551 | -
rxn02680_c0: Octanoyl-CoA:acetyl-CoA C-acyltransferase | Acetyl-CoA + Octanoyl-CoA <-> CoA + 3-Oxodecanoyl-CoA | cytosol | 2.3.1.16 | - | -
rxn03244_c0: (S)-Hydroxydecanoyl-CoA:NAD+ oxidoreductase | NAD + (S)-Hydroxydecanoyl-CoA <-> H+ + NADH + 3-Oxodecanoyl-CoA | cytosol | 1.1.1.35 | NC_010628_1_4313348_4312551 | -
rxn02804_c0: myristoyl-CoA:acetylCoA C-myristoyltransferase | Acetyl-CoA + Myristoyl-CoA <-> CoA + 3-Oxopalmitoyl-CoA | cytosol | 2.3.1.16 | - | -
rxn03239_c0: (S)-3-Hydroxyhexadecanoyl-CoA:NAD+ oxidoreductase | NAD + (S)-3-Hydroxyhexadecanoyl-CoA <-> H+ + NADH + 3-Oxopalmitoyl-CoA | cytosol | 1.1.1.35 | NC_010628_1_4313348_4312551 | -
rxn03243_c0: Decanoyl-CoA:acetyl-CoA C-acyltransferase | Acetyl-CoA + Decanoyl-CoA <-> CoA + 3-Oxododecanoyl-CoA | cytosol | 2.3.1.16 | - | -
rxn03242_c0: (S)-3-Hydroxydodecanoyl-CoA:NAD+ oxidoreductase | NAD + (S)-3-Hydroxydodecanoyl-CoA <-> H+ + NADH + 3-Oxododecanoyl-CoA | cytosol | 1.1.1.35 | NC_010628_1_4313348_4312551 | -
rxn03248_c0: Hexanoyl-CoA:acetyl-CoA C-acyltransferase | Acetyl-CoA + Hexanoyl-CoA <-> CoA + 3-Oxooctanoyl-CoA | cytosol | 2.3.1.16 | - | -
rxn03246_c0: (S)-Hydroxyoctanoyl-CoA:NAD+ oxidoreductase | NAD + (S)-Hydroxyoctanoyl-CoA <-> H+ + NADH + 3-Oxooctanoyl-CoA | cytosol | 1.1.1.35 | NC_010628_1_4313348_4312551 | -
rxn03796_c0: rxn03796 | CoA + Benzoyl acetyl-CoA <-> H+ + Acetyl-CoA + Benzoyl-CoA | cytosol | 2.3.1.16 | - | -
rxn05831_c0: Acyl-CoA:acetyl-CoA C-acyltransferase | Acetyl-CoA + Acyl-CoA <-> CoA + 3-Oxoacyl-CoA | cytosol | 2.3.1.16 | - | -
rxn06037_c0: (3S)-3-Hydroxyacyl-CoA:NAD+ oxidoreductase | NAD + (S)-3-Hydroxyacyl-CoA <-> H+ + NADH + 3-Oxoacyl-CoA | cytosol | 1.1.1.35 | NC_010628_1_4313348_4312551 | -
rxn06510_c0: Lauroyl-CoA:acetyl-CoA C-acyltransferase | Acetyl-CoA + Lauroyl-CoA <-> CoA + 3-Oxotetradecanoyl-CoA | cytosol | 2.3.1.16 | - | -
rxn06777_c0: (S)-3-Hydroxytetradecanoyl-CoA:NAD+ oxidoreductase | H+ + NADH + 3-Oxotetradecanoyl-CoA -> NAD + (S)-3-Hydroxytetradecanoyl-CoA | cytosol | 1.1.1.35 | NC_010628_1_4313348_4312551 | -
rxn07681_c0: rxn07681 | Acetyl-CoA + OPC6-CoA <-> CoA + 3-Oxo-OPC8-CoA | cytosol | 2.3.1.16 | - | -
rxn07680_c0: rxn07680 | NAD + 3-Hydroxy-OPC8-CoA <-> H+ + NADH + 3-Oxo-OPC8-CoA | cytosol | 1.1.1.35 | NC_010628_1_4313348_4312551 | -
rxn07685_c0: rxn07685 | Acetyl-CoA + OPC4-CoA <-> CoA + 3-Oxo-OPC6-CoA | cytosol | 2.3.1.16 | - | -
rxn07684_c0: rxn07684 | NAD + 3-Hydroxy-OPC6-CoA <-> H+ + NADH + 3-Oxo-OPC6-CoA | cytosol | 1.1.1.35 | NC_010628_1_4313348_4312551 | -
rxn07689_c0: rxn07689 | Acetyl-CoA + (+)-7-Isojasmonic acid CoA <-> CoA + 3-Oxo-OPC4-CoA | cytosol | 2.3.1.16 | - | -
rxn07688_c0: rxn07688 | NAD + 3-Hydroxy-OPC4-CoA <-> H+ + NADH + 3-Oxo-OPC4-CoA | cytosol | 1.1.1.35 | NC_010628_1_4313348_4312551 | -
rxn07727_c0: rxn07727 | Acetyl-CoA + (4Z,7Z,10Z,13Z,16Z,19Z)-Docosahexaenoyl-CoA <-> CoA + (6Z,9Z,12Z,15Z,18Z,21Z)-3-Oxotetracosahexa-6,9,12,15,18,21-enoyl-CoA | cytosol | 2.3.1.16 | - | -
rxn07743_c0: rxn07743 | Acetyl-CoA + (4Z,7Z,10Z,13Z,16Z)-Docosapentaenoyl-CoA <-> CoA + (6Z,9Z,12Z,15Z,18Z)-3-Oxotetracosapenta-6,9,12,15,18-enoyl-CoA | cytosol | 2.3.1.16 | - | -
rxn07880_c0: 7-methyl-3-oxo-6-octenoyl-CoA:acetyl-CoA C-acyltransferase | CoA + 7-Methyl-3-oxo-6-octenoyl-CoA <-> Acetyl-CoA + 5-Methylhex-4-enoyl-CoA | cytosol | 2.3.1.16 | - | -
rxn07884_c0: 3-methylcrotonyl-CoA:acetyl-CoA C-acyltransferase | CoA + 5-Methyl-3-oxo-4-hexenoyl-CoA <-> H+ + Acetyl-CoA + Dimethylacryloyl-CoA | cytosol | 2.3.1.16 | - | -
rxn01337_c0: 3beta-Hydroxyandrost-5-en-17-one:NAD+ 3-oxidoreductase/delta5-delta-4 isomerase | NAD + DHA <-> H+ + NADH + Androstenedione | cytosol | 5.3.3.1 | NC_010628_1_8072991_8071549 | -
rxn01339_c0: 3beta-Hydroxyandrost-5-en-17-one:NADP+ 3-oxidoreductase | NADP + DHA <-> H+ + NADPH + Androstenedione | cytosol | 5.3.3.1 | NC_010628_1_8072991_8071549 | -
rxn01451_c0: (S)-3-Hydroxybutanoyl-CoA:NAD+ oxidoreductase | NAD + (S)-3-Hydroxybutyryl-CoA <-> H+ + NADH + Acetoacetyl-CoA | cytosol | 1.1.1.35 | NC_010628_1_4313348_4312551 | -
rxn01586_c0: Pregnenolone:NAD+ 3-oxidoreductase | NAD + Pregnenolone <-> H+ + NADH + Progesterone | cytosol | 5.3.3.1 | NC_010628_1_8072991_8071549 | -
rxn01587_c0: Pregnenolone:NADP+ 3-oxidoreductase | NADP + Pregnenolone <-> H+ + NADPH + Progesterone | cytosol | 5.3.3.1 | NC_010628_1_8072991_8071549 | -
rxn01809_c0: Testosterone delta5-delat4-isomerase | H+ + NADH + Testosterone <-> NAD + Androstenediol | cytosol | 5.3.3.1 | NC_010628_1_8072991_8071549 | -
rxn01810_c0: Testosterone delta5-delat4-isomerase | H+ + NADPH + Testosterone <-> NADP + Androstenediol | cytosol | 5.3.3.1 | NC_010628_1_8072991_8071549 | -
rxn01914_c0: 3-Oxo-delta5-steroid delta5-delat4-isomerase | 3-Oxo-delta5-steroid <-> 3-Oxo-delta4-steroid | cytosol | 5.3.3.1 | NC_010628_1_8072991_8071549 | -
rxn02038_c0: Cortisol delta5-delat4-isomerase | H+ + NADH + Cortisol <-> NAD + 11beta,17alpha,21-Trihydroxypregnenolone | cytosol | 5.3.3.1 | NC_010628_1_8072991_8071549 | -
rxn02040_c0: Cortisol delta5-delat4-isomerase | H+ + NADPH + Cortisol <-> NADP + 11beta,17alpha,21-Trihydroxypregnenolone | cytosol | 5.3.3.1 | NC_010628_1_8072991_8071549 | -
rxn02385_c0: 17alpha-Hydroxypregnenolone:NAD+ 3-oxidoreductase | NAD + 17alpha-Hydroxypregnenolone <-> H+ + NADH + 17alpha-Hydroxyprogesterone | cytosol | 5.3.3.1 | NC_010628_1_8072991_8071549 | -
rxn02386_c0: 17alpha-Hydroxypregnenolone:NADP+ 3-oxidoreductase | NADP + 17alpha-Hydroxypregnenolone <-> H+ + NADPH + 17alpha-Hydroxyprogesterone | cytosol | 5.3.3.1 | NC_010628_1_8072991_8071549 | -
rxn02905_c0: 21-Hydroxypregnenolone:NAD+ 3-oxidoreductase | NAD + 21-Hydroxypregnenolone <-> H+ + NADH + DOC | cytosol | 5.3.3.1 | NC_010628_1_8072991_8071549 | -
rxn02906_c0: 21-Hydroxypregnenolone:NADP+ 3-oxidoreductase | NADP + 21-Hydroxypregnenolone <-> H+ + NADPH + DOC | cytosol | 5.3.3.1 | NC_010628_1_8072991_8071549 | -
rxn03198_c0: 16alpha-Hydroxyandrost-4-ene-3,17-dione delta5-delat4-isomerase | H+ + NADH + 4-Androsten-16alpha-ol-3,17-dione <-> NAD + 16alpha-Hydroxydehydroepiandrosterone | cytosol | 5.3.3.1 | NC_010628_1_8072991_8071549 | -
rxn03199_c0: 16alpha-Hydroxyandrost-4-ene-3,17-dione delta5-delat4-isomerase | H+ + NADPH + 4-Androsten-16alpha-ol-3,17-dione <-> NADP + 16alpha-Hydroxydehydroepiandrosterone | cytosol | 5.3.3.1 | NC_010628_1_8072991_8071549 | -
rxn03287_c0: 3alpha,7alpha,24-trihydroxy-5beta-cholestanoyl-CoA:NAD+ oxidoreductase | NAD + 3alpha,7alpha,24-Trihydroxy-5beta-cholestanoyl-CoA <-> H+ + NADH + 3alpha,7alpha-Dihydroxy-5beta-24-oxocholestanoyl-CoA | cytosol | 1.1.1.35 | NC_010628_1_4313348_4312551 | -
rxn03288_c0: acetyl-CoA C-acyltransferase, putative / 3-ketoacyl-CoA thiolase, putative | CoA + 3alpha,7alpha-Dihydroxy-5beta-24-oxocholestanoyl-CoA -> Propionyl-CoA + Chenodeoxyglycocholoyl-CoA | cytosol | 2.3.1.16 | - | -
rxn03289_c0: 3alpha,7alpha,12alpha,24-tetrahydroxy-5beta-cholestanoyl-CoA:NAD+ oxidoreductase | NAD + 3alpha,7alpha,12alpha,24-Tetrahydroxy-5beta-cholestanoyl-CoA <-> H+ + NADH + 3alpha,7alpha,12alpha-Trihydroxy-5beta-24-oxocholestanoyl-CoA | cytosol | 1.1.1.35 | NC_010628_1_4313348_4312551 | -
rxn15495_c0: 3alpha,7alpha,12alpha,24-tetrahydroxy-5beta-cholestanoyl-CoA:NAD+ oxidoreductase | NAD + (24R,25R)-3alpha,7alpha,12alpha,24-Tetrahydroxy-5beta-cholestan-26- oyl-CoA <-> H+ + NADH + 3alpha,7alpha,12alpha-Trihydroxy-5beta-24-oxocholestanoyl-CoA | cytosol | 1.1.1.35 | NC_010628_1_4313348_4312551 | -
rxn03317_c0: 11-Deoxycortisol delta5-delat4-isomerase | H+ + NADH + Cortodoxone <-> NAD + 17alpha,21-Dihydroxypregnenolone | cytosol | 5.3.3.1 | NC_010628_1_8072991_8071549 | -
rxn03319_c0: 11-Deoxycortisol delta5-delat4-isomerase | H+ + NADPH + Cortodoxone <-> NADP + 17alpha,21-Dihydroxypregnenolone | cytosol | 5.3.3.1 | NC_010628_1_8072991_8071549 | -
rxn03860_c0: (3S)-3-Hydroxyacyl-CoA:NAD+ oxidoreductase | NAD + (Hydroxymethylphenyl)succinyl-CoA <-> H+ + NADH + Benzoylsuccinyl-CoA | cytosol | 1.1.1.35 | NC_010628_1_4313348_4312551 | -
rxn04750_c0: (S)-3-hydroxyacyl-CoA:NAD+ oxidoreductase | H+ + NADH + 3-Oxoadipyl-CoA -> NAD + (3S)-3-Hydroxyadipyl-CoA | cytosol | 1.1.1.35 | NC_010628_1_4313348_4312551 | -
rxn07271_c0: Delta5-3-ketosteroid isomerase | Campesterol <-> Campest-4-en-3beta-ol | cytosol | 5.3.3.1 | NC_010628_1_8072991_8071549 | -
rxn07883_c0: 3-hydroxy-5-methylhex-4-enoyl-CoA:NAD+ oxidoreductase | NAD + 3-Hydroxy-5-methylhex-4-enoyl-CoA <-> H+ + NADH + 5-Methyl-3-oxo-4-hexenoyl-CoA | cytosol | 1.1.1.35 | NC_010628_1_4313348_4312551 | -
rxn08700_c0: 3-hydroxyacyl-CoA dehydrogenase (3-oxooctadecanoyl-CoA) | NAD + (S)-3-Hydroxyoctadecanoyl-CoA -> H+ + NADH + 3-Oxostearoyl-CoA | cytosol | 1.1.1.35 | NC_010628_1_4313348_4312551 | -
rxn08767_c0: 3-ketoacyl-CoA thiolase | CoA + 3-Oxostearoyl-CoA -> H+ + Acetyl-CoA + Palmitoyl-CoA | cytosol | 2.3.1.16 | - | -
rxn15510_c0: 3-Hydroxy-2-methylpropanoate:NAD+ oxidoreductase | NAD + (2R)-3-hydroxy-2-methylpropanoate <-> H+ + NADH + (2S)-2-methyl-3-oxopropanoate | cytosol | 1.1.1.35 | NC_010628_1_4313348_4312551 | -